One subsystem of 1834196.0 (lanl/friendlyNets), a genome-scale metabolic model of Lachnoclostridium sp. YL32: 6 reactions and 7 genes.
The model file names no subsystems; reactions are grouped by the subsystem or pathway that their identifiers have in BiGG, VMH, KEGG or MetaCyc, so a group may be only a fragment of its pathway.

1. D-glycero-beta-D-manno-heptose 1,7-bisphosphate 7-phosphohydrolase, EC 3.1.3.82
   D-Glycero-D-manno-heptose1-7-bisphosphate + H2O => D-Glycero-D-manno-heptose1-phosphate + Phosphate  (cytosol)
   Genes: WP_065548719.1

2. D-glycero-beta-D-manno-heptose-7-phosphate aldose-ketose-isomerase, EC 5.3.1.28
   Sedoheptulose7-phosphate <=> D-Glycero-D-manno-heptose7-phosphate  (cytosol)
   Genes: WP_065548718.1

3. (R)-3-Hydroxytetradecanoly-[acyl-carrier-protein]:UDP-N-acetyl-glucosamine 3-O-(3-hydroxytetradecanoyl)transferase, EC 2.3.1.129
   UDP-N-acetylglucosamine + H+ + HMA => UDP-3-O-(beta-hydroxymyristoyl)-N-acetylglucosamine + ACP  (cytosol)
   Genes: WP_002584550.1 or WP_065548599.1 or WP_002564308.1

4. GTP:D-glycero-alpha-D-manno-heptose 1-phosphate guanylyltransferase, EC 2.7.7.71
   1-O-phosphonato-D-glycero-alpha-D-manno-heptopyranose + GTP <=> GDP-D-alpha-D-heptose + PPi  (cytosol)
   Genes: WP_065548721.1

5. D-glycero-alpha-D-manno-heptose 7-phosphate aldose-ketose-isomerase, EC 5.3.1.28
   Sedoheptulose7-phosphate <=> (5R)-5-[(1R)-1-hydroxy-2-(phosphonatooxy)ethyl]-alpha-D-lyxopyranose  (cytosol)
   Genes: WP_065548718.1

6. ATP:D-glycero-alpha-D-manno-heptose 7-phosphate 1-phosphotransferase, EC 2.7.1.168
   ATP + (5R)-5-[(1R)-1-hydroxy-2-(phosphonatooxy)ethyl]-alpha-D-lyxopyranose => (5R)-5-[(1R)-1-hydroxy-2-(phosphonatooxy)ethyl]-1-O-phosphonato-alpha-D-lyxopyranose + ADP + H+  (cytosol)
   Genes: WP_065548720.1

Subsystem: Lipopolysaccharide biosynthesis